One subsystem of Path2Models BMID000000142327, a genome-scale metabolic model of Staphylococcus aureus M1: 2 reactions and 3 genes.
The model assigns no subsystems; reactions are grouped by the KEGG pathway of their KEGG reaction, so a group may be only a fragment of its pathway. Arrows are two-way because the pipeline did not curate directions.

- 2-oxoglutarate + L-tyrosine zwitterion <-> 3-(4-hydroxyphenyl)pyruvate + L-glutamate in the intracellular. L-tyrosine:2-oxoglutarate aminotransferase (EC 2.6.1.1, 2.6.1.5, 2.6.1.57, 2.6.1.9), encoded by BN843_27150 or BN843_7240. KEGG R00734.
- prephenate + NAD(+) <-> NADH(2-) + CO(2) + 3-(4-hydroxyphenyl)pyruvate in the intracellular. Prephenate:NAD+ oxidoreductase(decarboxylating) (EC 1.3.1.12, 1.3.1.43, 1.3.1.52), encoded by BN843_12790. KEGG R01728.

Subsystem: Novobiocin biosynthesis